Pentose phosphate pathway in Clostridiales bacterium CIM:MAG 491 (metagenomic species pangenome msp_0725)
Subsystem of Gut microbiome atlas model msp_0725, a genome-scale metabolic model of Clostridiales bacterium CIM:MAG 491 (metagenomic species pangenome msp_0725). It holds 5 reactions.
The model file names no subsystems; reactions are grouped by the subsystem or pathway that their identifiers have in BiGG, VMH, KEGG or MetaCyc, so a group may be only a fragment of its pathway.

reaction | equation | compartment | EC | gene rule | PMID
ATP:D-ribose 5-phosphotransferase | ATP + D-Ribose -> ADP + ribose-5-phosphate | cytosol | 2.7.1.15 | - | -
ATP:D-ribose-5-phosphate pyrophosphotransferase | ATP + ribose-5-phosphate -> AMP + PRPP | cytosol | 2.7.6.1 | - | -
D-Ribose-5-phosphate ketol-isomerase | ribose-5-phosphate <-> D-Ribulose5-phosphate | cytosol | 5.3.1.6 | - | -
D-Ribose 1,5-phosphomutase | Ribose 1-phosphate <-> ribose-5-phosphate | cytosol | 5.4.2.2, 5.4.2.7 | - | -
2-Deoxy-D-ribose-5-phosphate acetaldehyde-lyase | deoxyribose-5-phosphate <-> Acetaldehyde + Glyceraldehyde3-phosphate | cytosol | 4.1.2.4 | - | -